Burkholderia.gladioli_5_model (LanCong07/maize): Channel-type facilitator
Organism: Burkholderia gladioli
1 reaction.
The model file names no subsystems; reactions are grouped by the subsystem or pathway that their identifiers have in BiGG, VMH, KEGG or MetaCyc, so a group may be only a fragment of its pathway.

Boundary reactions, cytosol, enters the system: Zinc.